Phosphatidylethanolamine Biosynthesis PE(18:1(9Z)/15:0) (SMP0166850, PW168519)

Organism: Rattus norvegicus
Category: Metabolite Pathway / Metabolic
Propagated by homology from SMP0015260

Reactions among these elements:
1. Ethanolamine + Adenosine triphosphate => O-Phosphoethanolamine + Adenosine diphosphate + Hydrogen Ion; enzyme: Choline/ethanolamine kinase (Chka)
2. CDP-ethanolamine + DG(18:1(9Z)/15:0/0:0) => Cytidine monophosphate + PE(18:1(9Z)/15:0); enzyme: Choline/ethanolaminephosphotransferase
3. PC(18:1(9Z)/15:0) + L-Serine => Choline + PS(18:1(9Z)/15:0); enzyme: Phosphatidylserine synthase
4. PS(18:1(9Z)/15:0) => PE(18:1(9Z)/15:0) + Carbon dioxide; enzyme: Phosphatidylserine decarboxylase, phosphatidylserine decarboxylase

Proteins:
Choline/ethanolamine kinase; Choline-phosphate cytidylyltransferase B; PhosphatidylSerine SYnthase; Choline/EthanolaminePhosphoTransferase

Genes in the diagram:
Etnk2, Pcyt1b, Ptdss1, Pisd, Selenoi

Metabolites:
Adenosine diphosphate; Adenosine triphosphate; Carbon dioxide; CDP-ethanolamine; Choline; Cytidine monophosphate; Cytidine triphosphate; DG(18:1(9Z)/15:0/0:0); Ethanolamine; Hydrogen Ion; L-Serine; O-Phosphoethanolamine; PC(18:1(9Z)/15:0); PE(18:1(9Z)/15:0); Phosphatidylcholine; PS(18:1(9Z)/15:0); Pyrophosphate

Summary:
Phosphatidylethanolamines (PE) are a class of phospholipids that incorporate a phosphoric acid headgroup into a diacylglycerol backbone. They are the second most abundant phospholipid in eukaryotic cell membranes, and contrary to phosphatidylcholine, it is concentrated with phosphatidylserine in the cell membrane's inner leaflet. In Homo sapiens, there exist two phosphatidylethanolamine biosynthesis pathways. In the visualization, all enzymes that are dark green in colour are membrane-localized. The first pathway synthesizes phosphatidylethanolamine from ethanolamine via the Kennedy pathway. First, the cytosol-localized enzyme choline/ethanolamine kinase catalyzes the conversion of choline into phosphocholine. Second, choline-phosphate cytidylyltransferase, localized to the endoplasmic reticulum membrane, catalyzes the conversion of phosphocholine to CDP-choline. Last, choline/ethanolaminephosphotransferase catalyzes phosphatidylcholine biosynthesis from CDP-choline. It requires either magnesium or manganese ions as cofactors. Phosphatidylethanolamine is also synthesized from phosphatidylserine at the mitochondrial inner membrane by phosphatidylserine decarboxylase. Phosphatidylserine, itself, is synthesized using a base-exchange reaction with phosphatidylcholine. This reaction is catalyzed by phosphatidylserine synthase which is located in the endoplasmic reticulum membrane.

References:
PMID 15057822, PMID 15632090, PMID 22673903